AGORA2 Lactobacillus rhamnosus R0011: Folate metabolism
Organism: Lactobacillus rhamnosus R0011
19 reactions and 23 genes.
Reactions are grouped by the subsystem they have in other AGORA2 strains.

reaction | equation | compartment | EC | gene rule | PMID
5MTHFGLUNFT: 5-Formyltetrahydrofolate:L-glutamate N-formiminotransferase | 5-formyltetrahydrofolate(2-) + L-glutamate ⇌ proton + N-Formyl-L-glutamate + 5,6,7,8-Tetrahydrofolate | cytoplasm | - | R0011_RS09950 or WP_005713969.1 | -
DHFR: Dihydrofolate Reductase | 7,8-Dihydrofolate + proton + Nicotinamide adenine dinucleotide phosphate - reduced ⇌ Nicotinamide adenine dinucleotide phosphate + 5,6,7,8-Tetrahydrofolate | cytoplasm | 1.5.1.3 | 880592.5.516_12.peg | -
FPGS_tm: TetrahydrofolateL-glutamate gamma-ligase (ADP-forming) | ATP + L-glutamate + 5,6,7,8-Tetrahydrofolate → ADP + proton + hydrogenphosphate + Tetrahydrofolyl-[Glu](2) | cytoplasm | 6.3.2.17 | 880592.5.377_11_19.peg | -
FTHFL: Formate-Tetrahydrofolate Ligase | ATP + Formate + 5,6,7,8-Tetrahydrofolate → 10-Formyltetrahydrofolate + ADP + hydrogenphosphate | cytoplasm | 6.3.2.17 | R0011_RS10755 or WP_005710465.1 | -
FPGS7: Folylpolyglutamate Synthetase (10Fthf) | 10-Formyltetrahydrofolate + ATP + 4 L-glutamate → 10-formyltetrahydrofolate-[Glu](5) + ADP + 3 Water + proton + hydrogenphosphate | cytoplasm | 6.3.2.17 | R0011_RS11705 and R0011_RS11705 | -
MTHFC: Methenyltetrahydrofolate Cyclohydrolase | Water + 5,10-Methenyltetrahydrofolate ⇌ 10-Formyltetrahydrofolate + proton | cytoplasm | 3.5.4.9 | R0011_RS10755 or WP_005710465.1 or (R0011_RS09885 and R0011_RS09885) | -
GLUFORT: Glutamate formiminotransferase (EC 2.1.2.5) @ Glutamate formyltransferase | 5-Formiminotetrahydrofolate + L-glutamate ⇌ N-Formimidoyl-L-glutamate + proton + 5,6,7,8-Tetrahydrofolate | cytoplasm | 2.1.2.5 | WP_005713969.1 or R0011_RS09950 | -
GLYCL: Glycine Cleavage System | Glycine + Nicotinamide adenine dinucleotide + 5,6,7,8-Tetrahydrofolate → Carbon dioxide + 5,10-Methylenetetrahydrofolate + Nicotinamide adenine dinucleotide - reduced + Ammonium | cytoplasm | 2.1.2.10 | R0011_RS09310 or WP_005714027.1 | -
METFR: methylenetetrahydrofolate reductase NADPH2 | 5-Methyltetrahydrofolate + Nicotinamide adenine dinucleotide phosphate ⇌ 2 proton + 5,10-Methylenetetrahydrofolate + Nicotinamide adenine dinucleotide phosphate - reduced | cytoplasm | 1.5.1.20 | R0011_RS04575 | -
MTHFD: Methylenetetrahydrofolate Dehydrogenase (NADP) | 5,10-Methylenetetrahydrofolate + Nicotinamide adenine dinucleotide phosphate ⇌ 5,10-Methenyltetrahydrofolate + Nicotinamide adenine dinucleotide phosphate - reduced | cytoplasm | 1.5.1.5 | R0011_RS09885 and R0011_RS09885 | -
FOMETR: aminomethyltransferase | 5-formyltetrahydrofolate(2-) + proton ⇌ Water + 5,10-Methenyltetrahydrofolate | cytoplasm | - | WP_005714027.1 or R0011_RS09310 | -
THFHL: rxn03005 | N2-Formyl-N1-(5-phospho-D-ribosyl)glycinamide + 2 proton + 5,6,7,8-Tetrahydrofolate ⇌ N1-(5-Phospho-D-ribosyl)glycinamide + Water + 5,10-Methenyltetrahydrofolate | cytoplasm | - | WP_005714027.1 or R0011_RS09310 | -
AKP1: alkaline phosphatase (Dihydroneopterin) | 7,8-dihydroneopterin 3-triphosphate(4-) + 3 Water → Dihydroneopterin + 2 proton + 3 hydrogenphosphate | cytoplasm | 3.1.3.1 | WP_005710695.1 or WP_005711317.1 or EL173_RS00950 [WP_005688035.1] | -
DHNPA: dihydroneopterin aldolase | Dihydroneopterin → 2-Amino-4-hydroxy-6-hydroxymethyl-7,8-dihydropteridine + glycolaldehyde | cytoplasm | 4.1.2.25 | WP_005714437.1 or WP_005684183.1 | -
DHPS: dihydropteroate synthase | 2-Amino-4-hydroxy-6-hydroxymethyl-7,8-dihydropteridine + 4-Aminobenzoate → Dihydropteroate + Water | cytoplasm | 2.5.1.15 | - | -
DHFS: dihydrofolate synthase | ATP + Dihydropteroate + L-glutamate → ADP + 7,8-Dihydrofolate + proton + hydrogenphosphate | cytoplasm | 6.3.2.12 | 880592.5.377_11_19.peg | -
DHFOR2: dihydrofolate reductase | 7,8-Dihydrofolate + Nicotinamide adenine dinucleotide phosphate ⇌ Folate + Nicotinamide adenine dinucleotide phosphate - reduced | cytoplasm | 1.5.1.3 | WP_005686414.1 or R0011_RS11075 | -
DAPMDH: Meso-diaminopimelate D-dehydrogenase | meso-2,6-Diaminoheptanedioate + Water + Nicotinamide adenine dinucleotide phosphate ⇌ proton + L-2-Amino-6-oxopimelate + Nicotinamide adenine dinucleotide phosphate - reduced + Ammonium | cytoplasm | 1.4.1.16 | 880592.5.1481.peg | -
FTHFCL: 5-Formethyltetrahydrofolate Cyclo-Ligase | 5-formyltetrahydrofolate(2-) + ATP → ADP + 5,10-Methenyltetrahydrofolate + hydrogenphosphate | cytoplasm | 6.3.3.2 | WP_005684062.1 or R0011_RS04035 or WP_005684649.1 or EL173_RS14780 [WP_005714251.1] | -